Pathway: Histidine metabolism - Sulfurospirillum sp. hDNRA2
KEGG pathway sulh00340
Organism: Sulfurospirillum sp. hDNRA2 (Prokaryotes > Bacteria > Campylobacterota > Sulfurospirillum)
Genes are placed on KEGG's reference pathway by orthology. The organism may not use every step.
Only part of this genome's gene assignments is listed here.
Class: Metabolism > Amino acid metabolism

## Reactions
  3-(Imidazol-4-yl)-2-oxopropyl phosphate <=> L-Histidinol phosphate. L-Histidinol phosphate + 2-Oxoglutarate <=> 3-(Imidazol-4-yl)-2-oxopropyl phosphate + L-Glutamate (R03243, EC 2.6.1.9). Catalysed by histidinol-phosphate aminotransferase: hisC (NL930_12145).
